Arginine and proline metabolism in Vibrio mimicus MB451
Subsystem of 675806.3 (emmamglass/ProbioticsAndWomensHealth), a genome-scale metabolic model of Vibrio mimicus MB451. It holds 38 reactions and 51 genes.
The model file names no subsystems; reactions are grouped by the subsystem or pathway that their identifiers have in BiGG, VMH, KEGG or MetaCyc, so a group may be only a fragment of its pathway.
Gene identifiers with a prefix, such as vcx:VAA049_254, appear to be sequence matches in KEGG and can belong to other species.

reaction | equation | compartment | EC | gene rule | PMID
N-acetyl-L-citrulline amidohydrolase | N-Acetyl-L-citrulline + H2O ⇌ Acetate + Citrulline | cytosol | 3.5.1.16 | vcx:VAA049_254 | -
2-N-acetyl-L-ornithine amidohydrolase | N-Acetylornithine + H2O ⇌ Ornithine + Acetate | cytosol | 3.5.1.14, 3.5.1.16 | vcx:VAA049_254 | -
Ornithine Decarboxylase | Ornithine + H+ → CO2 + Putrescine | cytosol | 4.1.1.17 | vcz:VAB027_1068 or nsh:GXM_10276 | -
Acetyl-Coa:Putrescine N-Acetyltransferase | Acetyl-CoA + Putrescine → N-Acetylputrescine + CoA + H+ | cytosol | 2.3.1.57 | sje:AAV35_000985 or vmi:AL543_00640 or adt:APT56_11525 or kol:Kole_1186 or nac:AQV86_03820 or fnu:FN1057 or bhl:Bache_2540 or ten:LPB136_01475 or ciu:G4D55_13195 | -
N-Acetylputrescine:oxygen | H2O + O2 + N-Acetylputrescine → N4-Acetylaminobutanal + NH3 + H2O2 | cytosol | 1.4.3.4 | exm:U719_08310 | -
N4-Acetylaminobutanal:NAD+ oxidoreductase | H2O + NAD + N4-Acetylaminobutanal ⇌ 4-Acetamidobutanoate + NADH + 2 H+ | cytosol | 1.2.1.3 | bxe:Bxe_A0172 or sld:T261_0279 or bme:BMEII0141 | -
Carboxyspermidine:Nadp+ Oxidoreductase | NADPH + H+ + Putrescine + L-Aspartate4-semialdehyde ⇌ (2S)-2-amino-5-[(3-aminopropyl)amino]pentanoate + H2O + NADP | cytosol | 1.5.1.-, 1.5.1.43 | vmi:AL543_17380 | -
carboxyspermidine carboxy-lyase (spermidine-forming) | H+ + (2S)-2-amino-5-[(3-aminopropyl)amino]pentanoate → CO2 + Spermidine | cytosol | 4.1.1.-, 4.1.1.96 | vmi:AL543_17375 | -
Carbamoyl-phosphate:L-ornithine carbamoyltransferase | Ornithine + Carbamoylphosphate → Phosphate + H+ + Citrulline | cytosol | 2.1.3.3 | vmi:AL543_07420 | -
L-Ornithine Ammonia-Lyase (Cyclizing; L-Proline-Forming) | Ornithine → L-Proline + NH3 | cytosol | 4.3.1.12 | vvy:VV1563 | -
Proline Racemase | L-Proline → D-Proline | cytosol | 5.1.1.4 | hdi:HDIA_0807 | -
1-pyrroline-5-carboxylate reductase | NADP + L-Proline ⇌ NADPH + 2 H+ + 1-Pyrroline-5-carboxylate | cytosol | 1.5.1.2 | fpla:A4U99_07255 or vch:VC0460 or aka:TKWG_11425 | -
1-pyrroline-5-carboxylate reductase | NAD + L-Proline ⇌ NADH + 2 H+ + 1-Pyrroline-5-carboxylate | cytosol | 1.5.1.2 | fpla:A4U99_07255 or vch:VC0460 or aka:TKWG_11425 | -
Succinyl-Coa:L-Arginine N2-Succinyltransferase | L-Arginine + Succinyl-CoA → N2-Succinyl-L-arginine + CoA + H+ | cytosol | 2.3.1.109 | vmi:AL543_07945 | -
Carboxynorspermidine:Nadp+ Oxidoreductase | L-Aspartate4-semialdehyde + 1,3-Propanediamine + NADPH + H+ ⇌ (2S)-2-amino-4-[(3-aminopropyl)amino]butanoate + H2O + NADP | cytosol | 1.5.1.-, 1.5.1.43 | vmi:AL543_17380 | -
carboxynorspermidine carboxy-lyase (norspermidine-forming) | H+ + (2S)-2-amino-4-[(3-aminopropyl)amino]butanoate → Bis(3-aminopropyl)amine + CO2 | cytosol | 4.1.1.-, 4.1.1.96 | vmi:AL543_17375 | -
4-Aminobutyraldehyde:NAD+ oxidoreductase | 4-Aminobutanal + H2O + NADP ⇌ GABA + NADPH + 2 H+ | cytosol | 1.2.1.3 | bxe:Bxe_A0172 or sld:T261_0279 or bme:BMEII0141 | -
1-pyrroline dehydrogenase | H2O + NAD + 4-Aminobutanal ⇌ NADH + 2 H+ + GABA | cytosol | 1.2.1.-, 1.2.1.19, 1.2.1.3 | bxe:Bxe_A0172 or sld:T261_0279 or bme:BMEII0141 | -
L-erythro-4-Hydroxyglutamate:NAD+ oxidoreductase | 4-Hydroxy-L-glutamate + NADH + 2 H+ ⇌ L-4-Hydroxyglutamatesemialdehyde + H2O + NAD | cytosol | 1.5.1.12, 1.5.99.8 | vmi:AL543_01105 or tii:DY252_15065 | -
2-N-acetyl-L-ornithine:2-oxoglutarate 5-aminotransferase | 2-Oxoglutarate + N-Acetylornithine ⇌ L-Glutamate + 2-Acetamido-5-oxopentanoate | cytosol | 2.6.1.11 | vmi:AL543_07950 | -
Amino-Acid N-Acetyltransferase | Acetyl-CoA + L-Glutamate → N-Acetyl-L-glutamate + CoA + H+ | cytosol | 2.3.1.1 | psk:U771_13630 or hsc:HVS_08405 or tmai:FVE67_07595 or vmi:AL543_06395 or ack:C380_10585 or rbn:RBXJA2T_00809 or agf:ET445_06775 | -
ACETYLGLUTKIN-RXN | ATP + N-Acetyl-L-glutamate ⇌ ADP + n-acetylglutamyl-phosphate | cytosol | 2.7.2.8 | vcx:VAA049_256 | -
N-Acetyl-G-Glutamyl-Phosphate Reductase, Irreversible, Mitochondrial | n-acetylglutamyl-phosphate + NADPH + H+ ⇌ 2-Acetamido-5-oxopentanoate + NADP + Phosphate | cytosol | 1.2.1.38 | vmi:AL543_08075 | -
ATP-L-glutamate 5-phosphotransferase | ATP + L-Glutamate ⇌ L-Glutamyl 5-phosphate + ADP | cytosol | 2.7.2.11 | vmi:AL543_06205 | -
Glutamate-5-Semialdehyde Dehydrogenase, Glyoxysome | NADPH + H+ + L-Glutamyl 5-phosphate → NADP + Phosphate + L-Glutamate5-semialdehyde | cytosol | 1.2.1.41 | vmi:AL543_06200 | -
L-Glutamate 5-semialdehyde:NAD+ oxidoreductase | L-Glutamate5-semialdehyde + H2O + NAD ⇌ NADH + L-Glutamate + 2 H+ | cytosol | 1.2.1.88, 1.5.1.12 | vmi:AL543_01105 or tii:DY252_15065 | -
N-Succinyl-L-Glutamate Amidohydrolase | N-Succinyl-L-glutamate + H2O ⇌ Succinate + L-Glutamate | cytosol | 3.5.1.96 | vmi:AL543_15520 | -
L-erythro-4-Hydroxyglutamate:2-oxoglutarate aminotransferase | (2S,4R)-2-amino-4-hydroxypentanedioate + 2-Oxoglutarate ⇌ (2R)-2-hydroxy-4-oxopentanedioate + L-Glutamate | cytosol | 2.6.1.1, 2.6.1.23 | vmi:AL543_04725 | -
N-Succinyl-L-Glutamate 5-Semialdehyde:Nad+ Oxidoreductase | N-Succinyl-L-glutamate 5-semialdehyde + H2O + NAD ⇌ NADH + 2 H+ + N-Succinyl-L-glutamate | cytosol | 1.2.1.-, 1.2.1.71 | vmi:AL543_07940 | -
HPROa | trans-4-Hydroxy-L-proline + NAD ⇌ 3-Hydroxy-L-1-pyrroline-5-carboxylate + NADH + 2 H+ | cytosol | 1.5.1.2 | fpla:A4U99_07255 or vch:VC0460 or aka:TKWG_11425 | -
L-hydroxyproline dehydrogenase (NADP) | NADP + trans-4-Hydroxy-L-proline ⇌ NADPH + 2 H+ + 3-Hydroxy-L-1-pyrroline-5-carboxylate | cytosol | 1.5.1.2 | fpla:A4U99_07255 or vch:VC0460 or aka:TKWG_11425 | -
4-Guanidinobutanamide amidohydrolase | 4-Guanidinobutanamide + H2O → 4-Guanidinobutanoate + NH3 | cytosol | 3.5.1.4 | lagg:B0E33_10030 or vei:Veis_0353 | -
Creatinine amidohydrolase | Creatinine + H2O ⇌ Creatine | cytosol | 3.5.2.10 | sod:Sant_2194 | -
ARGININE-DEIMINASE-RXN | H2O + L-Arginine → NH3 + Citrulline | cytosol | 3.5.3.6 | vmi:AL543_11270 | -
ARGDC | L-Arginine + H+ ⇌ CO2 + Agmatine | cytosol | 4.1.1.19 | vmi:AL543_05810 | -
Agmatinase | Agmatine + H2O → Urea + Putrescine | cytosol | 3.5.3.11 | vmi:AL543_05805 | -
Urea:carbon-dioxide ligase (ADP-forming) | ATP + Urea + H2CO3 ⇌ ADP + Phosphate + H+ + Allophanate | cytosol | 6.3.4.6 | hadh:FRZ61_06650 | -
Urea-1-carboxylate amidohydrolase | Allophanate + H2O + 3 H+ → 2 CO2 + 2 NH3 | cytosol | 3.5.1.54 | ndp:E2C04_14660 or ret:RHE_PC00188 | -

Genes: sje:AAV35_000985, vmi:AL543_00640, adt:APT56_11525, kol:Kole_1186, nac:AQV86_03820, fnu:FN1057, bhl:Bache_2540, ten:LPB136_01475, ciu:G4D55_13195, psk:U771_13630, hsc:HVS_08405, tmai:FVE67_07595, vmi:AL543_06395, ack:C380_10585, rbn:RBXJA2T_00809, agf:ET445_06775, ndp:E2C04_14660, ret:RHE_PC00188, vmi:AL543_06205, vmi:AL543_15520, vcx:VAA049_254, exm:U719_08310, vmi:AL543_07945, vmi:AL543_17380, bxe:Bxe_A0172, sld:T261_0279, bme:BMEII0141, vmi:AL543_01105, tii:DY252_15065, vmi:AL543_08075, vmi:AL543_07950, vmi:AL543_07940, vmi:AL543_04725, vmi:AL543_05805, vmi:AL543_17375, hdi:HDIA_0807, fpla:A4U99_07255, vch:VC0460, aka:TKWG_11425, lagg:B0E33_10030, vei:Veis_0353, sod:Sant_2194, vcz:VAB027_1068, nsh:GXM_10276, vmi:AL543_07420, vvy:VV1563, vmi:AL543_06200, hadh:FRZ61_06650, vmi:AL543_11270, vmi:AL543_05810, vcx:VAA049_256